One subsystem of SRR9274659.asm1 (Gibbons-Lab/2021_microbiome_course_data), a genome-scale metabolic model of an organism or community that the file does not name: 21 reactions and 20 genes.
The model file names no subsystems; reactions are grouped by the subsystem or pathway that their identifiers have in BiGG, VMH, KEGG or MetaCyc, so a group may be only a fragment of its pathway.

1. L 3 aminoisobutyrate transaminase
   L-Alanine + (S)-Methylmalonate semialdehyde <=> L-3-Amino-isobutanoate + Pyruvate  (cytosol)
   Genes: k141_28_127

2. 2-aceto-2-hydroxybutanoate synthase, EC 2.2.1.6
   2-Oxobutanoate + H+ + Pyruvate => (S)-2-Aceto-2-hydroxybutanoate + CO2  (cytosol)
   Genes: k141_24_494 or k141_44_81 or (k141_24_494 and k141_44_81)

3. Ketol-acid reductoisomerase (2-Acetolactate), EC 1.1.1.86
   (S)-2-Aceto-2-hydroxybutanoate + H+ + NADPH <=> (R)-2,3-Dihydroxy-3-methylpentanoate + NADP+  (cytosol)
   Genes: k141_44_78

4. Dihydroxy-acid dehydratase (2,3-dihydroxy-3-methylpentanoate), EC 4.2.1.9
   (R)-2,3-Dihydroxy-3-methylpentanoate => (S)-3-Methyl-2-oxopentanoate + H2O  (cytosol)
   Genes: k141_44_82

5. Isoleucine transaminase, EC 2.6.1.42
   2-Oxoglutarate + L-Isoleucine <=> (S)-3-Methyl-2-oxopentanoate + L-Glutamate  (cytosol)
   Genes: k141_38_186

6. Leucine transaminase, EC 2.6.1.42, 2.6.1.6, 2.6.1.67
   2-Oxoglutarate + L-Leucine <=> 4-Methyl-2-oxopentanoate + L-Glutamate  (cytosol)
   Genes: k141_38_186

7. Valine transaminase, EC 2.6.1.42, 2.6.1.6
   2-Oxoglutarate + L-Valine <=> 3-Methyl-2-oxobutanoate + L-Glutamate  (cytosol)
   Genes: k141_21_197 or k141_38_186

8. 2-isopropylmalate synthase, EC 2.3.3.13
   3-Methyl-2-oxobutanoate + Acetyl-CoA + H2O => 3-Carboxy-3-hydroxy-4-methylpentanoate + CoA + H+  (cytosol)
   Genes: k141_6_54 or k141_6_57

9. 2-isopropylmalate hydratase, EC 4.2.1.33
   2-Isopropylmaleate + H2O <=> 3-Carboxy-3-hydroxy-4-methylpentanoate  (cytosol)
   Genes: k141_6_55 or k141_6_56 or (k141_6_55 and k141_6_56)

10. Valine-pyruvate aminotransferase, EC 2.6.1.66
   3-Methyl-2-oxobutanoate + L-Alanine <=> Pyruvate + L-Valine  (cytosol)
   Genes: k141_1_28

11. Acetolactate synthase, EC 2.2.1.6
   H+ + 2 Pyruvate => (S)-2-Acetolactate + CO2  (cytosol)
   Genes: k141_24_494 or k141_44_81 or (k141_24_494 and k141_44_81)

12. Ketol-acid reductoisomerase (2,3-dihydroxy-3-methylbutanoate), EC 1.1.1.383, 1.1.1.86
   (R)-2,3-Dihydroxy-3-methylbutanoate + NADP+ <=> (S)-2-Acetolactate + H+ + NADPH  (cytosol)
   Genes: k141_44_78

13. Dihydroxy-acid dehydratase (2,3-dihydroxy-3-methylbutanoate), EC 4.2.1.9
   (R)-2,3-Dihydroxy-3-methylbutanoate => 3-Methyl-2-oxobutanoate + H2O  (cytosol)
   Genes: k141_44_82

14. IBHH
   2 methylbutyraldehyde + NADH <=> H+ + Isobutanol + NAD+  (cytosol)
   Genes: k141_17_446 or k141_24_328

15. 3-isopropylmalate dehydrogenase, EC 1.1.1.85
   3-Carboxy-2-hydroxy-4-methylpentanoate + NAD+ => 3-Carboxy-4-methyl-2-oxopentanoate + H+ + NADH  (cytosol)
   Genes: k141_44_75 or k141_6_52

16. 2-Oxo-4-methyl-3-carboxypentanoate decarboxylation, EC 1.1.1.85
   3-Carboxy-4-methyl-2-oxopentanoate + H+ => 4-Methyl-2-oxopentanoate + CO2  (cytosol)
   Genes: k141_44_75 or k141_6_52 (can also be spontaneous)

17. 3-isopropylmalate dehydratase, EC 4.2.1.33
   3-Carboxy-2-hydroxy-4-methylpentanoate <=> 2-Isopropylmaleate + H2O  (cytosol)
   Genes: k141_6_55 or k141_6_56 or (k141_6_55 and k141_6_56)

18. Isovaleryl CoA synthetase
   3-Methylbutanoic acid + ATP + CoA => AMP + Isovaleryl-CoA + Diphosphate  (cytosol)
   Genes: k141_17_146

19. MB2CFO
   FAD + 2-methylbutanoyl-CoA => Trans-2-Methylbut-2-enoyl-CoA + FADH2 + 4 H+  (cytosol)
   Genes: k141_6_29

20. L-threonine deaminase, EC 4.3.1.19
   L-Threonine => 2-Oxobutanoate + Ammonium  (cytosol)
   Genes: k141_1_94 or k141_39_167 or k141_44_81

21. Isoleucine biosynthesi step i
   2-Oxobutanoate + Hydroxy ethyl Thiamin diphosphate => (S)-2-Aceto-2-hydroxybutanoate + Thiamine diphosphate  (cytosol)
   Genes: k141_44_81

Genes: k141_28_127, k141_24_494, k141_44_81, k141_44_82, k141_17_446, k141_24_328, k141_38_186, k141_44_75, k141_6_52, k141_6_55, k141_6_56, k141_6_54, k141_6_57, k141_17_146, k141_44_78, k141_6_29, k141_1_94, k141_39_167, k141_21_197, k141_1_28

Subsystem: Valine, leucine, and isoleucine metabolism